One subsystem of GCF_964248195.1 (pascalaldo/bigg_models_data), a genome-scale metabolic model of an organism or community that the file does not name: 25 reactions and 39 genes.
The model file names no subsystems; reactions are grouped by the subsystem or pathway that their identifiers have in BiGG, VMH, KEGG or MetaCyc, so a group may be only a fragment of its pathway.

reaction | equation | compartment | EC | gene rule | PMID
6-phospho-beta-glucosidase | H2O + Salicin 6-phosphate <-> 2-(Hydroxymethyl)phenol + D-Glucose 6-phosphate | cytosol | 3.2.1.86 | CLOINNGCF_964248195_05850 | -
Glucose-6-phosphate phosphatase | D-Glucose 6-phosphate + H2O -> D-Glucose + Phosphate | cytosol | 3.1.3.58, 3.1.3.9 | CLOINNGCF_964248195_03100 or CLOINNGCF_964248195_06480 or CLOINNGCF_964248195_11070 or CLOINNGCF_964248195_11930 | -
Aldose 1-epimerase (glucose) | D-Glucose (glc__bD_c) <-> D-Glucose (glc__D_c) | cytosol | - | CLOINNGCF_964248195_14420 | -
GalMr_2 | Alpha D-glucose <-> D-Glucose | cytosol | - | CLOINNGCF_964248195_12205 | -
Hexokinase (D-glucose:ATP) | ATP + D-Glucose -> ADP + D-Glucose 6-phosphate + H+ | cytosol | 2.7.1.1, 2.7.1.2 | CLOINNGCF_964248195_06400 or CLOINNGCF_964248195_11995 | -
Glucose-6-phosphate isomerase | D-Glucose 6-phosphate <-> D-Fructose 6-phosphate | cytosol | 5.3.1.9 | CLOINNGCF_964248195_07745 or CLOINNGCF_964248195_14620 | -
Glucose 6 phosphate isomerase | Beta D glucose 6 phosphate <-> D-Fructose 6-phosphate | cytosol | 5.3.1.9 | CLOINNGCF_964248195_07745 | -
Phosphofructokinase | ATP + D-Fructose 6-phosphate -> ADP + D-Fructose 1,6-bisphosphate + H+ | cytosol | 2.7.1.11 | CLOINNGCF_964248195_06170 or CLOINNGCF_964248195_12060 | -
Fructose-bisphosphate aldolase | D-Fructose 1,6-bisphosphate <-> Dihydroxyacetone phosphate + Glyceraldehyde 3-phosphate | cytosol | 4.1.2.13 | CLOINNGCF_964248195_02590 or CLOINNGCF_964248195_05715 or CLOINNGCF_964248195_09110 or CLOINNGCF_964248195_09640 or CLOINNGCF_964248195_09810 or CLOINNGCF_964248195_10430 or CLOINNGCF_964248195_15405 or CLOINNGCF_964248195_15460 | -
Triose-phosphate isomerase | Dihydroxyacetone phosphate <-> Glyceraldehyde 3-phosphate | cytosol | 5.3.1.1 | CLOINNGCF_964248195_15665 or CLOINNGCF_964248195_15670 | -
Glyceraldehyde-3-phosphate dehydrogenase | Glyceraldehyde 3-phosphate + NAD+ + Phosphate <-> 3-Phospho-D-glyceroyl phosphate + H+ + NADH | cytosol | 1.2.1.12, 1.2.1.59 | CLOINNGCF_964248195_18300 | -
Glyceraldehyde-3-phosphate dehydrogenase (NAD(P)+) (phosphorylating) | 3-Phospho-D-glyceroyl phosphate + H+ + NADPH -> Glyceraldehyde 3-phosphate + NADP+ + Phosphate | cytosol | 1.2.1.13, 1.2.1.59 | CLOINNGCF_964248195_18300 | -
Phosphoglycerate kinase | 3-Phospho-D-glycerate + ATP <-> 3-Phospho-D-glyceroyl phosphate + ADP | cytosol | 2.7.2.3 | CLOINNGCF_964248195_15670 | -
Fructose-bisphosphatase | D-Fructose 1,6-bisphosphate + H2O -> D-Fructose 6-phosphate + Phosphate | cytosol | 3.1.3.11 | CLOINNGCF_964248195_12230 | -
Glucose-6-phosphateisomerase,glycosome | Alpha-D-glucose 6 phosphate <-> D-Fructose 6-phosphate | cytosol | - | CLOINNGCF_964248195_07745 | -
Enolase | D-Glycerate 2-phosphate <-> H2O + Phosphoenolpyruvate | cytosol | 4.2.1.11 | CLOINNGCF_964248195_18360 | -
Pyruvate kinase | ADP + H+ + Phosphoenolpyruvate -> ATP + Pyruvate | cytosol | 2.7.1.40 | CLOINNGCF_964248195_01295 or CLOINNGCF_964248195_12055 | -
L-lactate dehydrogenase | L-Lactate + NAD+ <-> H+ + NADH + Pyruvate | cytosol | 1.1.1.27 | CLOINNGCF_964248195_04155 | -
Pyruvate-ferredoxin oxidoreductase | CoA + 2 Oxidized ferredoxin + Pyruvate -> Acetyl-CoA + CO2 + 2 Reduced ferredoxin + H+ | cytosol | 1.2.7.1, 1.2.7.11 | CLOINNGCF_964248195_12335 | -
Glucose-1-phosphatase | D-Glucose 1-phosphate + H2O -> D-Glucose + Phosphate | cytosol | 3.1.3.10 | CLOINNGCF_964248195_11070 or CLOINNGCF_964248195_12230 or CLOINNGCF_964248195_15000 | -
Glucose-1-phosphate adenylyltransferase | ATP + D-Glucose 1-phosphate + H+ -> ADPglucose + Diphosphate | cytosol | 2.7.7.27 | CLOINNGCF_964248195_10550 or CLOINNGCF_964248195_10555 or CLOINNGCF_964248195_13990 or (CLOINNGCF_964248195_10550 and CLOINNGCF_964248195_10555) | -
Glucokinase/hexokinase (glc-A) | ATP + Alpha D-glucose -> ADP + Alpha-D-glucose 6 phosphate + H+ | cytosol | - | CLOINNGCF_964248195_06400 | -
Phosphoglycerate mutase | D-Glycerate 2-phosphate <-> 3-Phospho-D-glycerate | cytosol | 5.4.2.1, 5.4.2.11, 5.4.2.12 | CLOINNGCF_964248195_02860 or CLOINNGCF_964248195_06360 or CLOINNGCF_964248195_07565 or CLOINNGCF_964248195_09755 | -
1,4-alpha-glucan branching enzyme (glycogen -> bglycogen) | Glycogen C6H10O5 -> Branching glycogen | cytosol | 2.4.1.18 | CLOINNGCF_964248195_15850 | -
Glycogen debranching enzyme (bglycogen -> glycogen) | Branching glycogen -> Glycogen C6H10O5 | cytosol | 2.4.1.18 | - | -

Genes: CLOINNGCF_964248195_05850, CLOINNGCF_964248195_18360, CLOINNGCF_964248195_02590, CLOINNGCF_964248195_05715, CLOINNGCF_964248195_09110, CLOINNGCF_964248195_09640, CLOINNGCF_964248195_09810, CLOINNGCF_964248195_10430, CLOINNGCF_964248195_15405, CLOINNGCF_964248195_15460, CLOINNGCF_964248195_12230, CLOINNGCF_964248195_11070, CLOINNGCF_964248195_15000, CLOINNGCF_964248195_07745, CLOINNGCF_964248195_03100, CLOINNGCF_964248195_06480, CLOINNGCF_964248195_11930, CLOINNGCF_964248195_14420, CLOINNGCF_964248195_18300, CLOINNGCF_964248195_15850, CLOINNGCF_964248195_10550, CLOINNGCF_964248195_10555, CLOINNGCF_964248195_13990, CLOINNGCF_964248195_06400, CLOINNGCF_964248195_12205, CLOINNGCF_964248195_11995, CLOINNGCF_964248195_04155, CLOINNGCF_964248195_06170, CLOINNGCF_964248195_12060, CLOINNGCF_964248195_14620, CLOINNGCF_964248195_15670, CLOINNGCF_964248195_02860, CLOINNGCF_964248195_06360, CLOINNGCF_964248195_07565, CLOINNGCF_964248195_09755, CLOINNGCF_964248195_12335, CLOINNGCF_964248195_01295, CLOINNGCF_964248195_12055, CLOINNGCF_964248195_15665

Subsystem: Glycolysis / Gluconeogenesis